# Biosynthesis of secondary metabolites - Bacillus pumilus SAFR-032 (part 2 of 3)
KEGG pathway bpu01110
Organism: Bacillus pumilus SAFR-032 (Prokaryotes > Bacteria > Bacilli > Bacillus)
Genes are placed on KEGG's reference pathway by orthology. The organism may not use every step.

[Heme biosynthesis, plants and bacteria, glutamate => heme (module M00121, partly present)]
8) Coproporphyrinogen III <=> Protoporphyrinogen IX. Coproporphyrinogen III + 2 S-Adenosyl-L-methionine <=> Protoporphyrinogen IX + 2 CO2 + 2 L-Methionine + 2 5'-Deoxyadenosine (R06895, EC 1.3.98.3). Catalysed by oxygen-independent coproporphyrinogen III oxidase: BPUM_0930, BPUM_2283.
9) Protoporphyrinogen IX <=> Protoporphyrin. Protoporphyrinogen IX + 3 Oxygen <=> Protoporphyrin + 3 Hydrogen peroxide (R03222, EC 1.3.3.4). Catalysed by protoporphyrinogen/coproporphyrinogen III oxidase: BPUM_0960.
10) Protoporphyrin <=> Heme. Protoporphyrin + Fe2+ <=> Heme + 2 H+ (R00310, EC 4.98.1.1). Catalysed by protoporphyrin/coproporphyrin ferrochelatase: BPUM_0959.

[Lysine biosynthesis, DAP aminotransferase pathway, aspartate => lysine (module M00527, partly present)]
1) L-Aspartate <=> 4-Phospho-L-aspartate. Reaction R00480 (BPUM_0356, BPUM_1580, BPUM_2505), as in step 1 of module M00018.
2) 4-Phospho-L-aspartate <=> L-Aspartate 4-semialdehyde. Reaction R02291 (BPUM_1579), as in step 2 of module M00018.
3) L-Aspartate 4-semialdehyde <=> (2S,4S)-4-Hydroxy-2,3,4,5-tetrahydrodipicolinate. L-Aspartate 4-semialdehyde + Pyruvate <=> (2S,4S)-4-Hydroxy-2,3,4,5-tetrahydrodipicolinate + H2O (R10147, EC 4.3.3.7). Catalysed by 4-hydroxy-tetrahydrodipicolinate synthase: BPUM_0291, BPUM_1581, BPUM_2978.
4) (2S,4S)-4-Hydroxy-2,3,4,5-tetrahydrodipicolinate <=> 2,3,4,5-Tetrahydrodipicolinate. 2,3,4,5-Tetrahydrodipicolinate + NAD+ + H2O <=> (2S,4S)-4-Hydroxy-2,3,4,5-tetrahydrodipicolinate + NADH + H+ (R04198, EC 1.17.1.8). Catalysed by 4-hydroxy-tetrahydrodipicolinate reductase: BPUM_1980. Alternatively: 2,3,4,5-Tetrahydrodipicolinate + NADP+ + H2O <=> (2S,4S)-4-Hydroxy-2,3,4,5-tetrahydrodipicolinate + NADPH + H+ (R04199, EC 1.17.1.8). Catalysed by 4-hydroxy-tetrahydrodipicolinate reductase: BPUM_1980.
5) 2,3,4,5-Tetrahydrodipicolinate <=> LL-2,6-Diaminoheptanedioate. Reaction R07613. No gene is listed for this step.
6) LL-2,6-Diaminoheptanedioate <=> meso-2,6-Diaminoheptanedioate (R02735, EC 5.1.1.7). Catalysed by diaminopimelate epimerase: BPUM_2877.
7) meso-2,6-Diaminoheptanedioate <=> L-Lysine. meso-2,6-Diaminoheptanedioate <=> L-Lysine + CO2 (R00451, EC 4.1.1.20). Catalysed by diaminopimelate decarboxylase: BPUM_2068.

[Tryptophan biosynthesis, chorismate => tryptophan (module M00023, partly present)]
1) Chorismate <=> Anthranilate. Chorismate + Ammonia <=> Anthranilate + Pyruvate + H2O (R00985, EC 4.1.3.27). Catalysed by anthranilate synthase component I: BPUM_1999. Alternatively: Chorismate + L-Glutamine <=> Anthranilate + Pyruvate + L-Glutamate (R00986, EC 4.1.3.27). Catalysed by anthranilate synthase component I: BPUM_1999.
2) Anthranilate <=> N-(5-Phospho-D-ribosyl)anthranilate. N-(5-Phospho-D-ribosyl)anthranilate + Diphosphate <=> Anthranilate + 5-Phospho-alpha-D-ribose 1-diphosphate (R01073, EC 2.4.2.18). Catalysed by anthranilate phosphoribosyltransferase: trpD (BPUM_1998).
3) N-(5-Phospho-D-ribosyl)anthranilate <=> 1-(2-Carboxyphenylamino)-1-deoxy-D-ribulose 5-phosphate (R03509, EC 5.3.1.24). Catalysed by phosphoribosylanthranilate isomerase: BPUM_1996.
4) 1-(2-Carboxyphenylamino)-1-deoxy-D-ribulose 5-phosphate <=> Indoleglycerol phosphate. 1-(2-Carboxyphenylamino)-1-deoxy-D-ribulose 5-phosphate <=> Indoleglycerol phosphate + CO2 + H2O (R03508, EC 4.1.1.48). Catalysed by indole-3-glycerol phosphate synthase: BPUM_1997.
5) Indoleglycerol phosphate <=> L-Tryptophan. L-Serine + Indoleglycerol phosphate <=> L-Tryptophan + D-Glyceraldehyde 3-phosphate + H2O (R02722, EC 4.2.1.20). Catalysed by tryptophan synthase alpha chain: BPUM_1994; tryptophan synthase beta chain: BPUM_1995.

[Ornithine-ammonia cycle (module M00978, partly present)]
1) Ammonia <=> L-Glutamine. ATP + L-Glutamate + Ammonia <=> ADP + Orthophosphate + L-Glutamine (R00253, EC 6.3.1.2). Catalysed by glutamine synthetase: BPUM_1637.
2) L-Glutamine <=> Carbamoyl phosphate. 2 ATP + L-Glutamine + HCO3- + H2O <=> 2 ADP + Orthophosphate + L-Glutamate + Carbamoyl phosphate (R00575, EC 6.3.5.5). Catalysed by carbamoyl-phosphate synthase large subunit: BPUM_1047, BPUM_1451; carbamoyl-phosphate synthase small subunit: BPUM_1046, BPUM_1450.
3) Carbamoyl phosphate <=> L-Citrulline. Carbamoyl phosphate + L-Ornithine <=> Orthophosphate + L-Citrulline (R01398, EC 2.1.3.3). Catalysed by ornithine carbamoyltransferase: BPUM_1048.
4) L-Citrulline <=> N-(L-Arginino)succinate. ATP + L-Citrulline + L-Aspartate <=> AMP + Diphosphate + N-(L-Arginino)succinate (R01954, EC 6.3.4.5). Catalysed by argininosuccinate synthase: BPUM_2577.
5) N-(L-Arginino)succinate <=> L-Arginine. N-(L-Arginino)succinate <=> Fumarate + L-Arginine (R01086, EC 4.3.2.1). Catalysed by argininosuccinate lyase: BPUM_2576.
6) L-Arginine <=> CO2 + Ammonia. Reaction R13308. No gene is listed for this step.

[Glyoxylate cycle (module M00012, partly present)]
1) Acetyl-CoA + Oxaloacetate <=> Citrate. Citrate + CoA <=> Acetyl-CoA + H2O + Oxaloacetate (R00351, EC 2.3.3.1, 2.3.3.5). Catalysed by citrate synthase: BPUM_1848; 2-methylcitrate synthase: BPUM_2556.
2) Citrate <=> cis-Aconitate. Citrate <=> cis-Aconitate + H2O (R01325, EC 4.2.1.3). Catalysed by aconitate hydratase A / 2-methylisocitrate dehydratase: BPUM_1699.
3) cis-Aconitate <=> Isocitrate. Isocitrate <=> cis-Aconitate + H2O (R01900, EC 4.2.1.3). Catalysed by aconitate hydratase A / 2-methylisocitrate dehydratase: BPUM_1699.
4) Isocitrate <=> Glyoxylate. Reaction R00479. No gene is listed for this step.
5) Acetyl-CoA + Glyoxylate => (S)-Malate. Reaction R00472 or R00473 then R10612. No gene is listed for this step.
6) (S)-Malate <=> Oxaloacetate. (S)-Malate + NAD+ <=> Oxaloacetate + NADH + H+ (R00342, EC 1.1.1.37). Catalysed by malate dehydrogenase: BPUM_2554.

[Phenylalanine biosynthesis, chorismate => phenylpyruvate => phenylalanine (module M00024, partly present)]
1) Chorismate <=> Prephenate (R01715, EC 5.4.99.5). Catalysed by chorismate mutase: BPUM_2000; chorismate mutase: BPUM_2431; 3-deoxy-7-phosphoheptulonate synthase / chorismate mutase: BPUM_2621.
2) Prephenate <=> Phenylpyruvate. Prephenate <=> Phenylpyruvate + H2O + CO2 (R01373, EC 4.2.1.51). Catalysed by prephenate dehydratase: BPUM_2430.
3) Phenylpyruvate <=> L-Phenylalanine. L-Phenylalanine + 2-Oxoglutarate <=> Phenylpyruvate + L-Glutamate (R00694, EC 2.6.1.9). Catalysed by histidinol-phosphate aminotransferase: BPUM_1993.

[Further reactions]
  trans,trans-Farnesyl diphosphate <=> Presqualene diphosphate. 2 trans,trans-Farnesyl diphosphate <=> Diphosphate + Presqualene diphosphate (R00702, EC 2.5.1.96). Catalysed by 4,4'-diapophytoene synthase: BPUM_1012.
  3-Oxo-OPC8-CoA <=> OPC6-CoA. OPC6-CoA + Acetyl-CoA <=> CoA + 3-Oxo-OPC8-CoA (R07891, EC 2.3.1.16). Catalysed by acetyl-CoA acyltransferase: BPUM_2941.
  3-Oxo-OPC6-CoA <=> OPC4-CoA. OPC4-CoA + Acetyl-CoA <=> CoA + 3-Oxo-OPC6-CoA (R07895, EC 2.3.1.16). Catalysed by acetyl-CoA acyltransferase: BPUM_2941.
  3-Oxo-OPC4-CoA <=> (+)-7-Isojasmonic acid CoA. (+)-7-Isojasmonic acid CoA + Acetyl-CoA <=> CoA + 3-Oxo-OPC4-CoA (R07899, EC 2.3.1.16). Catalysed by acetyl-CoA acyltransferase: BPUM_2941.
  15-cis-Phytoene <=> all-trans-Phytofluene. 15-cis-Phytoene + Acceptor <=> all-trans-Phytofluene + Reduced acceptor (R09692, EC 1.3.99.28, 1.3.99.29, 1.3.99.31). Catalysed by phytoene desaturase: BPUM_04115.
  all-trans-Phytofluene <=> all-trans-zeta-Carotene. all-trans-Phytofluene + Acceptor <=> all-trans-zeta-Carotene + Reduced acceptor (R04787, EC 1.3.99.28, 1.3.99.29, 1.3.99.31). Catalysed by phytoene desaturase: BPUM_04115.
  all-trans-zeta-Carotene <=> all-trans-Neurosporene. all-trans-zeta-Carotene + Reduced acceptor + Oxygen <=> all-trans-Neurosporene + 2 H2O + Acceptor (R04798, EC 1.3.99.26, 1.3.99.28, 1.3.99.31). Catalysed by phytoene desaturase: BPUM_04115.
  all-trans-Neurosporene <=> Lycopene. all-trans-Neurosporene + Reduced acceptor + Oxygen <=> Lycopene + Acceptor + 2 H2O (R04800, EC 1.3.99.26, 1.3.99.31). Catalysed by phytoene desaturase: BPUM_04115.
  Acetyl-CoA <=> Acetoacetyl-CoA. 2 Acetyl-CoA <=> CoA + Acetoacetyl-CoA (R00238, EC 2.3.1.16, 2.3.1.9). Catalysed by acetyl-CoA C-acetyltransferase: BPUM_2374, BPUM_3373; acetyl-CoA acyltransferase: BPUM_2941.
  Glycolate + Oxygen <=> Glyoxylate + Hydrogen peroxide (R00475, EC 1.1.3.15). Catalysed by glycolate dehydrogenase FAD-linked subunit: BPUM_1792; glycolate dehydrogenase iron-sulfur subunit: BPUM_1793.
  Hydrogen peroxide <=> Oxygen. 2 Hydrogen peroxide <=> Oxygen + 2 H2O (R00009, EC 1.11.1.6). Catalysed by catalase: BPUM_0892, BPUM_3712.
  Glycine <=> L-Serine. 5,10-Methylenetetrahydrofolate + Glycine + H2O <=> Tetrahydrofolate + L-Serine (R00945, EC 2.1.2.1). Catalysed by glycine hydroxymethyltransferase: BPUM_3335.
  Hydroxypyruvate <=> D-Glycerate. D-Glycerate + NAD+ <=> Hydroxypyruvate + NADH + H+ (R01388, EC 1.1.1.26, 1.1.1.81). Catalysed by glyoxylate reductase: BPUM_2889; glyoxylate/hydroxypyruvate/2-ketogluconate reductase: BPUM_3108.
  Hydroxypyruvate <=> D-Glycerate. D-Glycerate + NADP+ <=> Hydroxypyruvate + NADPH + H+ (R01392, EC 1.1.1.79, 1.1.1.81). Catalysed by glyoxylate/hydroxypyruvate/2-ketogluconate reductase: BPUM_3108.
  Glycine <=> Ammonia. Glycine + Tetrahydrofolate + NAD+ <=> 5,10-Methylenetetrahydrofolate + Ammonia + CO2 + NADH + H+ (R01221, EC 1.4.1.27). Catalysed by glycine cleavage system P protein (glycine dehydrogenase) subunit 1: BPUM_2188; glycine cleavage system P protein (glycine dehydrogenase) subunit 2: BPUM_2187; dihydrolipoyl dehydrogenase: acoL (BPUM_0454), BPUM_1174, BPUM_1358, BPUM_2145; glycine cleavage system T protein (aminomethyltransferase): BPUM_2189; glycine cleavage system H protein: BPUM_2938.
  2-Methoxy-6-all-trans-polyprenyl-1,4-benzoquinol <=> 5-Methoxy-2-methyl-3-(all-trans-polyprenyl)benzene-1,4-diol. S-Adenosyl-L-methionine + 2-Methoxy-6-all-trans-polyprenyl-1,4-benzoquinol <=> S-Adenosyl-L-homocysteine + 5-Methoxy-2-methyl-3-(all-trans-polyprenyl)benzene-1,4-diol (R09737, EC 2.1.1.201). Catalysed by demethylmenaquinone methyltransferase / 2-methoxy-6-polyprenyl-1,4-benzoquinol methylase: BPUM_2006.
  D-Fructose 6-phosphate <=> D-Mannose 6-phosphate. D-Mannose 6-phosphate <=> D-Fructose 6-phosphate (R00772, EC 5.3.1.8). Catalysed by mannose-6-phosphate isomerase: BPUM_3235.
  Anthraniloyl-CoA <=> 2-Methylquinolin-4-ol. Anthraniloyl-CoA + 2 Malonyl-CoA <=> 2-Methylquinolin-4-ol + 3 CO2 + 3 CoA (R12049, EC 2.3.1.-). Catalysed by acyl carrier protein: BPUM_1491.
  Indoleglycerol phosphate <=> Indole. Indoleglycerol phosphate <=> Indole + D-Glyceraldehyde 3-phosphate (R02340, EC 4.2.1.20). Catalysed by tryptophan synthase alpha chain: BPUM_1994; tryptophan synthase beta chain: BPUM_1995.
  L-Methionine <=> S-Adenosyl-L-methionine. Orthophosphate + Diphosphate + S-Adenosyl-L-methionine <=> ATP + L-Methionine + H2O (R00177, EC 2.5.1.6). Catalysed by S-adenosylmethionine synthetase: BPUM_2686.
  Fe-coproporphyrin III <=> Heme. Fe-coproporphyrin III + 2 Hydrogen peroxide <=> Heme + 2 CO2 + 4 H2O (R11522, EC 1.3.98.5). Catalysed by hydrogen peroxide-dependent heme synthase: BPUM_3416.
  L-Arogenate <=> L-Phenylalanine. L-Arogenate <=> L-Phenylalanine + H2O + CO2 (R00691, EC 4.2.1.51). Catalysed by prephenate dehydratase: BPUM_2430.
  Cadaverine => N-Hydroxycadaverine. Cadaverine + FADH2 + Oxygen <=> N-Hydroxycadaverine + FAD + H2O (R13598, EC 1.14.13.-). Catalysed by putrescine/cadaverine/1,3-diaminopropane N-hydroxylase: BPUM_0931, BPUM_1023.
  Presqualene diphosphate <=> 4,4'-Diapophytoene. Presqualene diphosphate <=> 4,4'-Diapophytoene + Diphosphate (R09793, EC 2.5.1.96). Catalysed by 4,4'-diapophytoene synthase: BPUM_1012.
  4,4'-Diapophytoene <=> 4,4'-Diaponeurosporene. 4,4'-Diapophytoene + 3 FAD <=> 4,4'-Diaponeurosporene + 3 FADH2 (R07653, EC 1.3.8.2). Catalysed by 4,4'-diapophytoene desaturase: BPUM_1011.
  trans,trans-Farnesyl diphosphate <=> di-trans,poly-cis-Undecaprenyl diphosphate. trans,trans-Farnesyl diphosphate + 8 Isopentenyl diphosphate <=> di-trans,poly-cis-Undecaprenyl diphosphate + 8 Diphosphate (R06447, EC 2.5.1.31). Catalysed by undecaprenyl diphosphate synthase: BPUM_1552.
  trans,trans-Farnesyl diphosphate <=> all-trans-Heptaprenyl diphosphate. trans,trans-Farnesyl diphosphate + 4 Isopentenyl diphosphate <=> all-trans-Heptaprenyl diphosphate + 4 Diphosphate (R09247, EC 2.5.1.30). Catalysed by heptaprenyl diphosphate synthase component 1: BPUM_2005, BPUM_2007.
  Acyl-carrier protein + Malonyl-CoA <=> Malonyl-[acyl-carrier protein]. Malonyl-CoA + Acyl-carrier protein <=> CoA + Malonyl-[acyl-carrier protein] (R01626, EC 2.3.1.39). Catalysed by [acyl-carrier-protein] S-malonyltransferase: BPUM_1489.
  Acetyl-CoA <=> Malonyl-CoA. ATP + Acetyl-CoA + HCO3- <=> ADP + Orthophosphate + Malonyl-CoA (R00742, EC 6.4.1.2). Catalysed by acetyl-CoA carboxylase, biotin carboxylase subunit: BPUM_1784, BPUM_2166; acetyl-CoA carboxylase carboxyl transferase subunit alpha: BPUM_1125, BPUM_2563; acetyl-CoA carboxylase carboxyl transferase subunit beta: BPUM_2564; acetyl-CoA carboxylase biotin carboxyl carrier protein: BPUM_1783, BPUM_2167.
  Acetaldehyde <=> Acetate. Acetaldehyde + NAD+ + H2O <=> Acetate + NADH + H+ (R00710, EC 1.2.1.3). Catalysed by aldehyde dehydrogenase (NAD+): BPUM_1776, BPUM_1857.
  Acetate <=> Acetyl-CoA. ATP + Acetate + CoA <=> AMP + Diphosphate + Acetyl-CoA (R00235, EC 6.2.1.1). Catalysed by acetyl-CoA synthetase: BPUM_1779, BPUM_2600, BPUM_2616.
  Propanoyl-CoA + Acetyl-CoA <=> 2-Methylacetoacetyl-CoA. Propanoyl-CoA + Acetyl-CoA <=> CoA + 2-Methylacetoacetyl-CoA (R00927, EC 2.3.1.16). Catalysed by acetyl-CoA acyltransferase: BPUM_2941.
  Malonyl-CoA <=> Dodecanoyl-[acyl-carrier protein]. Malonyl-CoA + Acetyl-CoA <=> Dodecanoyl-[acyl-carrier protein] (R11671). Catalysed by 3-oxoacyl-[acyl-carrier protein] reductase: BPUM_1175, BPUM_1176, BPUM_1285, BPUM_1490, fabG (BPUM_1592), fabG (BPUM_2574), BPUM_2971; enoyl-[acyl-carrier protein] reductase I: BPUM_1101; [acyl-carrier-protein] S-malonyltransferase: BPUM_1489.
  Oxaloacetate <=> Phosphoenolpyruvate. ATP + Oxaloacetate <=> ADP + Phosphoenolpyruvate + CO2 (R00341, EC 4.1.1.49). Catalysed by phosphoenolpyruvate carboxykinase (ATP): BPUM_2687.
  sn-Glycerol 1-phosphate <=> Heptaprenylglyceryl phosphate. sn-Glycerol 1-phosphate + all-trans-Heptaprenyl diphosphate <=> Heptaprenylglyceryl phosphate + Diphosphate (R12699, EC 2.5.1.-). Catalysed by heptaprenylglyceryl phosphate synthase: BPUM_0624.
  Heptaprenylglycerol <=> Diacetylheptaprenylglycerol. Heptaprenylglycerol + 2 Acetyl-CoA <=> Diacetylheptaprenylglycerol + 2 CoA (R12701, EC 2.3.1.-). Catalysed by heptaprenylglycerol acetyltransferase: BPUM_3133.
  Pyruvate <=> Phosphoenolpyruvate. ATP + Pyruvate <=> ADP + Phosphoenolpyruvate (R00200, EC 2.7.1.40). Catalysed by pyruvate kinase: BPUM_2561.
  Pyruvate <=> Acetyl-CoA. Pyruvate + CoA + NAD+ <=> Acetyl-CoA + CO2 + NADH + H+ (R00209, EC 1.2.1.104). Catalysed by pyruvate dehydrogenase E1 component subunit alpha: BPUM_1355; pyruvate dehydrogenase E1 component subunit beta: BPUM_1356; dihydrolipoyl dehydrogenase: acoL, BPUM_1174, BPUM_1358, BPUM_2145; pyruvate dehydrogenase E2 component (dihydrolipoyllysine-residue acetyltransferase): BPUM_0453, BPUM_1173, BPUM_1357.
  L-Tyrosine <=> 3-(4-Hydroxyphenyl)pyruvate. L-Tyrosine + 2-Oxoglutarate <=> 3-(4-Hydroxyphenyl)pyruvate + L-Glutamate (R00734, EC 2.6.1.9). Catalysed by histidinol-phosphate aminotransferase: BPUM_1993.
  Dimethylallyl diphosphate <=> tRNA containing 6-isopentenyladenosine. Dimethylallyl diphosphate + tRNA adenine <=> Diphosphate + tRNA containing 6-isopentenyladenosine (R01122, EC 2.5.1.75). Catalysed by tRNA dimethylallyltransferase: BPUM_1624.
  Dimethylallyl diphosphate <=> 1-Hydroxy-2-methyl-2-butenyl 4-diphosphate. Dimethylallyl diphosphate + 2 Oxidized ferredoxin + H2O <=> 1-Hydroxy-2-methyl-2-butenyl 4-diphosphate + 2 Reduced ferredoxin + 2 H+ (R08210, EC 1.17.7.4). Catalysed by 4-hydroxy-3-methylbut-2-en-1-yl diphosphate reductase: BPUM_2249.
  Menaquinone <=> Menaquinol. Menaquinone + H+ + NADH <=> Menaquinol + NAD+ (R02964, EC 1.6.5.2). Catalysed by NAD(P)H dehydrogenase (quinone): BPUM_0365, BPUM_2597; NAD(P)H dehydrogenase (quinone): BPUM_0860, BPUM_3713; NAD(P)H dehydrogenase (quinone): BPUM_1671.
  Phylloquinol <=> Phylloquinone. Phylloquinone + NADH + H+ <=> Phylloquinol + NAD+ (R03816, EC 1.6.5.2). Catalysed by NAD(P)H dehydrogenase (quinone): BPUM_0365, BPUM_2597; NAD(P)H dehydrogenase (quinone): BPUM_0860, BPUM_3713; NAD(P)H dehydrogenase (quinone): BPUM_1671.
  (S)-2-Acetolactate <=> (R)-Acetoin. (S)-2-Acetolactate <=> (R)-Acetoin + CO2 (R02948, EC 4.1.1.5). Catalysed by acetolactate decarboxylase: BPUM_3272.
  L-Valine <=> 3-Methyl-2-oxobutanoic acid. L-Valine + H2O + NAD+ <=> 3-Methyl-2-oxobutanoic acid + Ammonia + NADH + H+ (R01434, EC 1.4.1.9). Catalysed by leucine dehydrogenase: BPUM_2147.
  L-Isoleucine <=> (S)-3-Methyl-2-oxopentanoic acid. L-Isoleucine + NAD+ + H2O <=> (S)-3-Methyl-2-oxopentanoic acid + Ammonia + NADH + H+ (R02196, EC 1.4.1.9). Catalysed by leucine dehydrogenase: BPUM_2147.
  2-Oxoglutarate <=> Succinyl-CoA. 2-Oxoglutarate + CoA + NAD+ <=> Succinyl-CoA + CO2 + NADH + H+ (R08549, EC 1.2.1.105). Catalysed by 2-oxoglutarate dehydrogenase E1 component: BPUM_1862; dihydrolipoyl dehydrogenase: acoL, BPUM_1174, BPUM_1358, BPUM_2145; 2-oxoglutarate dehydrogenase E2 component (dihydrolipoamide succinyltransferase): BPUM_1861.
  L-Glutamate <=> 2-Oxoglutarate. 2 L-Glutamate + NADP+ <=> L-Glutamine + 2-Oxoglutarate + NADPH + H+ (R00114, EC 1.4.1.13). Catalysed by glutamate synthase (NADPH) large chain: BPUM_1814; glutamate synthase (NADPH) small chain: BPUM_1813.
  L-Glutamate <=> L-Glutamyl 5-phosphate. ATP + L-Glutamate <=> ADP + L-Glutamyl 5-phosphate (R00239, EC 2.7.2.11). Catalysed by glutamate 5-kinase: BPUM_1207, BPUM_1823.
  L-Glutamate <=> N-Acetyl-L-glutamate. Acetyl-CoA + L-Glutamate <=> CoA + N-Acetyl-L-glutamate (R00259, EC 2.3.1.1). Catalysed by glutamate N-acetyltransferase / amino-acid N-acetyltransferase: BPUM_1043.
  N-Acetyl-L-glutamate <=> N-Acetyl-L-glutamate 5-phosphate. ATP + N-Acetyl-L-glutamate <=> ADP + N-Acetyl-L-glutamate 5-phosphate (R02649, EC 2.7.2.8). Catalysed by acetylglutamate kinase: BPUM_1044.
  L-Glutamate + L-Aspartate 4-semialdehyde <=> 2-Oxoglutarate + L-2,4-Diaminobutanoate (R06977, EC 2.6.1.76). Catalysed by diaminobutyrate-2-oxoglutarate transaminase: BPUM_1019.
  Links L-2,4-Diaminobutanoate and 1,3-Diaminopropane. L-2,4-Diaminobutanoate <=> 1,3-Diaminopropane + CO2 (R07650, EC 4.1.1.86). Catalysed by L-2,4-diaminobutyrate decarboxylase: BPUM_0725, BPUM_1020.
  Uroporphyrinogen I <=> Coproporphyrinogen I. Uroporphyrinogen I <=> Coproporphyrinogen I + 4 CO2 (R04972, EC 4.1.1.37). Catalysed by uroporphyrinogen decarboxylase: BPUM_0958.
  Coproporphyrinogen III <=> Coproporphyrin III. Coproporphyrinogen III + 3 Oxygen <=> Coproporphyrin III + 3 Hydrogen peroxide (R04178, EC 1.3.3.15). Catalysed by protoporphyrinogen/coproporphyrinogen III oxidase: BPUM_0960.
  Heme <=> Heme O. Heme + H2O + trans,trans-Farnesyl diphosphate <=> Heme O + Diphosphate (R07411, EC 2.5.1.141). Catalysed by heme o synthase: BPUM_1380.
  Heme O <=> Heme A. Heme O + H2O + 2 Acceptor <=> Heme A + 2 Reduced acceptor (R07412, EC 1.17.99.9). Catalysed by heme a synthase: BPUM_1379.
  3-Phospho-D-glycerate <=> 3-Phospho-D-glyceroyl phosphate. ATP + 3-Phospho-D-glycerate <=> ADP + 3-Phospho-D-glyceroyl phosphate (R01512, EC 2.7.2.3). Catalysed by phosphoglycerate kinase: pgk (BPUM_3056).
  3-Phospho-D-glycerate <=> 3-Phosphonooxypyruvate. 3-Phospho-D-glycerate + NAD+ <=> 3-Phosphonooxypyruvate + NADH + H+ (R01513, EC 1.1.1.95). Catalysed by D-3-phosphoglycerate dehydrogenase / 2-oxoglutarate reductase: BPUM_2039.
  L-Serine <=> Pyruvate. L-Serine <=> Pyruvate + Ammonia (R00220, EC 4.3.1.17, 4.3.1.19). Catalysed by L-serine dehydratase: BPUM_1484, BPUM_1485; threonine dehydratase: BPUM_1911.
  L-Serine <=> O-Phospho-L-serine. O-Phospho-L-serine + H2O <=> L-Serine + Orthophosphate (R00582, EC 3.1.3.3). Catalysed by phosphoserine phosphatase: BPUM_2537.
  O-Phospho-L-serine <=> 3-Phosphonooxypyruvate. O-Phospho-L-serine + 2-Oxoglutarate <=> 3-Phosphonooxypyruvate + L-Glutamate (R04173, EC 2.6.1.52). Catalysed by phosphoserine aminotransferase: BPUM_0948.
  L-Cystathionine <=> L-Cysteine. L-Cystathionine + H2O <=> L-Cysteine + Ammonia + 2-Oxobutanoate (R01001, EC 4.4.1.1). Catalysed by cystathionine gamma-lyase / homocysteine desulfhydrase: BPUM_2360.
  L-Cystathionine <=> L-Homocysteine. L-Cystathionine + H2O <=> L-Homocysteine + Ammonia + Pyruvate (R01286, EC 4.4.1.13). Catalysed by cysteine-S-conjugate beta-lyase: BPUM_1120; cysteine-S-conjugate beta-lyase: BPUM_2811.
  L-Homocysteine <=> L-Methionine. 5-Methyltetrahydrofolate + L-Homocysteine <=> Tetrahydrofolate + L-Methionine (R00946, EC 2.1.1.13). Catalysed by 5-methyltetrahydrofolate--homocysteine methyltransferase: BPUM_1026; methionine synthase / methylenetetrahydrofolate reductase (NADH): BPUM_1027.
  2-(2'-Methylthio)ethylmalic acid <=> 3-(2'-Methylthio)ethylmalic acid (R08620, EC 4.2.1.170). Catalysed by 3-isopropylmalate/(R)-2-methylmalate dehydratase large subunit: BPUM_2467.
  2-Oxo-5-methylthiopentanoic acid <=> Homomethionine. 2-Oxo-5-methylthiopentanoic acid + L-Amino acid <=> Homomethionine + 2-Oxo acid (R08622, EC 2.6.1.-). Catalysed by branched-chain amino acid aminotransferase: BPUM_2473, BPUM_3500.
  L-Homocysteine <=> L-Methionine. 5-Methyltetrahydropteroyltri-L-glutamate + L-Homocysteine <=> Tetrahydropteroyltri-L-glutamate + L-Methionine (R04405, EC 2.1.1.14). Catalysed by 5-methyltetrahydropteroyltriglutamate--homocysteine methyltransferase: BPUM_1215.
  L-Homocysteine <=> L-Methionine. S-Methyl-L-methionine + L-Homocysteine <=> 2 L-Methionine (R11063, EC 2.1.1.10). Catalysed by homocysteine S-methyltransferase: mmuM (BPUM_0224).
  D-Glycerate <=> 2-Phospho-D-glycerate. D-Glycerate + ATP <=> 2-Phospho-D-glycerate + ADP (R08572, EC 2.7.1.165). Catalysed by glycerate 2-kinase: BPUM_3630.
  2-Phospho-D-glycerate <=> Phosphoenolpyruvate. 2-Phospho-D-glycerate <=> Phosphoenolpyruvate + H2O (R00658, EC 4.2.1.11). Catalysed by enolase 1/2/3: eno (BPUM_3053).
  2-Phospho-D-glycerate <=> 3-Phospho-D-glycerate (R01518, EC 5.4.2.11, 5.4.2.12). Catalysed by 2,3-bisphosphoglycerate-dependent phosphoglycerate mutase: BPUM_0834; 2,3-bisphosphoglycerate-independent phosphoglycerate mutase: BPUM_3054.
  Ammonia <=> L-Glutamine. L-Glutamine + H2O <=> L-Glutamate + Ammonia (R00256, EC 3.5.1.2, 6.3.5.5). Catalysed by glutaminase: BPUM_0244, BPUM_1374; carbamoyl-phosphate synthase large subunit: BPUM_1047, BPUM_1451; carbamoyl-phosphate synthase small subunit: BPUM_1046, BPUM_1450; phosphoribosylformylglycinamidine synthase subunit PurQ / glutaminase: BPUM_0601.
  L-Proline <=> (S)-1-Pyrroline-5-carboxylate. L-Proline + NAD+ <=> (S)-1-Pyrroline-5-carboxylate + NADH + H+ (R01248, EC 1.5.1.2). Catalysed by pyrroline-5-carboxylate reductase: BPUM_1824, BPUM_2109.
  L-Proline <=> (S)-1-Pyrroline-5-carboxylate. L-Proline + NADP+ <=> (S)-1-Pyrroline-5-carboxylate + NADPH + H+ (R01251, EC 1.5.1.2). Catalysed by pyrroline-5-carboxylate reductase: BPUM_1824, BPUM_2109.
  L-Proline <=> (S)-1-Pyrroline-5-carboxylate. L-Proline + Quinone <=> (S)-1-Pyrroline-5-carboxylate + Hydroquinone (R01253, EC 1.5.5.2). Catalysed by proline dehydrogenase: BPUM_0300.
  ATP + Glycerol <=> ADP + sn-Glycerol 3-phosphate (R00847, EC 2.7.1.30). Catalysed by glycerol kinase: glpK (BPUM_0883).
  Links D-Glyceraldehyde and D-Glycerate. D-Glyceraldehyde + NAD+ + H2O <=> D-Glycerate + NADH + H+ (R01752, EC 1.2.1.3). Catalysed by aldehyde dehydrogenase (NAD+): BPUM_1776, BPUM_1857.
  Links Triacylglycerol and 1,2-Diacyl-sn-glycerol. Triacylglycerol + H2O <=> 1,2-Diacyl-sn-glycerol + Fatty acid (R02250, EC 3.1.1.3). Catalysed by triacylglycerol lipase: BPUM_2613.
  Phosphatidate <=> CDP-diacylglycerol. CTP + Phosphatidate <=> Diphosphate + CDP-diacylglycerol (R01799, EC 2.7.7.41). Catalysed by phosphatidate cytidylyltransferase: BPUM_1553.
  Phosphatidate <=> 1-Acyl-sn-glycerol 3-phosphate. Phosphatidate + CoA <=> 1-Acyl-sn-glycerol 3-phosphate + Acyl-CoA (R02241, EC 2.3.1.51). Catalysed by 1-acyl-sn-glycerol-3-phosphate acyltransferase: BPUM_0903, BPUM_1914.
